Valine degradation in Homo sapiens
Subsystem of S1SBMLmodel (csiharath/Mitocore_Calpainopathy), a genome-scale metabolic model of Homo sapiens. It holds 6 reactions and 10 genes.

- 2-Oxoglutarate + L-Valine ⇌ L-Glutamate + 3-Methyl-2-oxobutanoic acid in the mitochondrion. VALTAm L-Valine + 2-Oxoglutarate --> 3-Methyl-2-oxobutanoicacid + L-Glutamate (EC 2.6.1.42), encoded by BCAT2.
- NAD + CoA + 3-Methyl-2-oxobutanoic acid → NADH + CO2 + 2-Methylpropanoyl-CoA in the mitochondrion. OIVD2m NAD+ + CoA + 3-Methyl-2-oxobutanoicacid -> NADH + CO2 + 2-Methylpropanoyl-CoA (EC 1.2.4.4, 2.3.1.168, 1.8.1.4), encoded by BCKDHA and BCKDHB and DBT and DLD.
- 2-Methylpropanoyl-CoA + Ubiquinone → 2-Methylprop-2-enoyl-CoA + Ubiquinol in the mitochondrion. r0560 2-Methylpropanoyl-CoA + Q --> 2-Methylprop-2-enoyl-CoA + QH2 (EC 1.3.8.1), encoded by ACADS.
- H2O + 2-Methylprop-2-enoyl-CoA ⇌ (S)-3-Hydroxyisobutyryl-CoA in the mitochondrion. ECOAH12m 2-Methylprop-2-enoyl-CoA + H2O --> (S)-3-Hydroxyisobutyryl-CoA (EC 4.2.1.17), encoded by ECHS1.
- H2O + (S)-3-Hydroxyisobutyryl-CoA ⇌ H + CoA + 3-Hydroxy-2-methylpropanoate in the mitochondrion. 3HBCOAHLm (S)-3-Hydroxyisobutyryl-CoA + H2O --> CoA + (S)-3-Hydroxyisobutyrate (EC 3.2.1.4), encoded by HIBCH.
- NAD + 3-Hydroxy-2-methylpropanoate ⇌ H + NADH + 2-Methyl-3-oxopropanoate in the mitochondrion. HIBDm (S)-3-Hydroxyisobutyrate + NAD+ --> (S)-Methylmalonatesemialdehyde + NADH + H+ (EC 1.1.1.31, 1.1.1.35), encoded by HIBADH or HADH.

Genes: BCAT2, BCKDHA, BCKDHB, DBT, DLD, ACADS, ECHS1, HIBCH, HIBADH, HADH